One subsystem of AGORA2 Bacteroides vulgatus ERR2221267, a genome-scale metabolic model of Bacteroides vulgatus ERR2221267, version 2.01: 55 reactions and 27 genes.

1. 2,3-Cyclic UMP 3-nucleotidohydrolase, EC 3.1.4.16
   2,3-cyclic UMP(1-) + Water => 3-UMP(2-) + proton  (cytosol)
   Genes: ERR2221267.contigs.RAST.CDS.3475
   MetaNetX MNXR34

2. 2,3-Cyclic CMP 3-nucleotidohydrolase, EC 3.1.4.16
   2,3-Cyclic CMP + Water => 3-cmp + proton  (cytosol)
   Genes: ERR2221267.contigs.RAST.CDS.3475
   MetaNetX MNXR35

3. 2,3-Cyclic AMP 3-nucleotidohydrolase, EC 3.1.4.16
   2,3-Cyclic AMP + Water => 3-AMP(2-) + proton  (cytosol)
   Genes: ERR2221267.contigs.RAST.CDS.3475
   MetaNetX MNXR36

4. 2,3-Cyclic GMP 3-nucleotidohydrolase, EC 3.1.4.16
   2,3-Cyclic GMP + Water => 3-GMP + proton  (cytosol)
   Genes: ERR2221267.contigs.RAST.CDS.3475
   MetaNetX MNXR37

5. Adenylate Kinase, EC 2.7.4.3
   AMP + ATP <=> 2 ADP  (cytosol)
   Genes: ERR2221267.contigs.RAST.CDS.1351
   Rhea 12976; KEGG R00127; MetaNetX MNXR95450

6. ADPribose Diphosphatase, EC 3.6.1.13
   ADPribose + Water => AMP + 2 proton + alpha-D-Ribose 5-phosphate  (cytosol)
   Genes: ERR2221267.contigs.RAST.CDS.1071
   MetaNetX MNXR95480

7. Adenylosuccinate Synthase, EC 6.3.4.4
   L-aspartate + GTP + IMP => N6-(1,2-Dicarboxyethyl)-AMP + GDP + 2 proton + hydrogenphosphate  (cytosol)
   Genes: ERR2221267.contigs.RAST.CDS.1743
   Rhea 15756; KEGG R01135; MetaNetX MNXR95495

8. AMP nucleosidase, EC 3.2.2.4
   AMP + Water => Adenine + alpha-D-Ribose 5-phosphate  (cytosol)
   Genes: ERR2221267.contigs.RAST.CDS.2004
   MetaNetX MNXR68363

9. Purine-Nucleoside Phosphorylase (Adenosine), EC 2.4.2.1
   Adenosine + hydrogenphosphate <=> Adenine + alpha-D-Ribose 1-phosphate  (cytosol)
   Genes: ERR2221267.contigs.RAST.CDS.1204 or ERR2221267.contigs.RAST.CDS.116
   Rhea 27645; KEGG R01561; MetaNetX MNXR103343

10. Purine-Nucleoside Phosphorylase (Xanthosine), EC 2.4.2.-, 2.4.2.1
   hydrogenphosphate + xanthosine <=> alpha-D-Ribose 1-phosphate + Xanthine  (cytosol)
   Genes: ERR2221267.contigs.RAST.CDS.1204 or ERR2221267.contigs.RAST.CDS.116
   Rhea 27641; KEGG R02297; MetaNetX MNXR103349

11. 3, 5-Bisphosphate Nucleotidase, EC 3.1.3.7, 3.1.3.97
   Water + adenosine 3,5-bismonophosphate(4-) => AMP + hydrogenphosphate  (cytosol)
   Genes: ERR2221267.contigs.RAST.CDS.1278
   Rhea 10043; KEGG R00188; MetaNetX MNXR96321

12. ATPcytidine 5-Phosphotransferase, EC 2.7.1.213, 2.7.1.48
   ATP + Cytidine => ADP + CMP + proton  (cytosol)
   Genes: ERR2221267.contigs.RAST.CDS.3267 or ERR2221267.contigs.RAST.CDS.348
   Rhea 24677; KEGG R00513; MetaNetX MNXR97041

13. cytidine kinase (GTP), EC 2.7.1.213, 2.7.1.48
   Cytidine + GTP => CMP + GDP + proton  (cytosol)
   Genes: ERR2221267.contigs.RAST.CDS.3267 or ERR2221267.contigs.RAST.CDS.348
   Rhea 28165; KEGG R00517; MetaNetX MNXR97042

14. Cytidylate Kinase (CMP), EC 2.7.4.14, 2.7.4.25
   ATP + CMP <=> ADP + CDP  (cytosol)
   Genes: ERR2221267.contigs.RAST.CDS.3671 or ERR2221267.contigs.RAST.CDS.3039
   Rhea 11603; KEGG R00512; MetaNetX MNXR97047

15. Nucleoside-Diphosphate Kinase (ATP:CDP), EC 2.7.4.6
   ATP + CDP <=> ADP + CTP  (cytosol)
   Genes: ERR2221267.contigs.RAST.CDS.3789
   Rhea 25240; KEGG R00570; MetaNetX MNXR101936

16. ribonucleoside-triphosphate reductase (CTP), EC 1.17.4.2
   CTP + Reduced thioredoxin => dCTP + Water + Oxidized thioredoxin  (cytosol)
   Genes: ERR2221267.contigs.RAST.CDS.1380
   KEGG R02022; MetaNetX MNXR104076

17. Nucleoside-Diphosphate Kinase (ATP:dCDP), EC 2.7.4.6
   ATP + dCDP <=> ADP + dCTP  (cytosol)
   Genes: ERR2221267.contigs.RAST.CDS.3789
   Rhea 27681; KEGG R02326; MetaNetX MNXR101939

18. Cytidylate Kinase (dCMP), EC 2.7.4.13, 2.7.4.14, 2.7.4.25
   ATP + dCMP <=> ADP + dCDP  (cytosol)
   Genes: ERR2221267.contigs.RAST.CDS.3039 or ERR2221267.contigs.RAST.CDS.3671
   Rhea 25097; KEGG R01665; MetaNetX MNXR97053

19. Deoxyguanylate Kinase (dGMP:ATP), EC 2.7.4.12, 2.7.4.13, 2.7.4.8
   ATP + dGMP <=> ADP + dGDP  (cytosol)
   Genes: ERR2221267.contigs.RAST.CDS.1391
   Rhea 12700; KEGG R02090; MetaNetX MNXR97320

20. Nucleoside-Diphosphate Kinase (ATP:dGDP), EC 2.7.4.6
   ATP + dGDP <=> ADP + dGTP  (cytosol)
   Genes: ERR2221267.contigs.RAST.CDS.3789
   Rhea 27693; KEGG R01857; MetaNetX MNXR96118

21. Nucleoside triphosphate tripolyhydrolase, EC 3.1.5.1
   dGTP + Water => Deoxyguanosine + triphosphate(5-)  (cytosol)
   Genes: ERR2221267.contigs.RAST.CDS.2376
   MetaNetX MNXR69563

22. adenylate kinase (Inorganic triphosphate), EC 2.7.4.3
   AMP + triphosphate(5-) <=> ADP + Diphosphate  (cytosol)
   Genes: ERR2221267.contigs.RAST.CDS.1351
   MetaNetX MNXR480

23. Deoxyuridine Kinase (ATP:Deoxyuridine), EC 2.7.1.145, 2.7.1.21
   ATP + Deoxyuridine => ADP + dUMP + proton  (cytosol)
   Genes: ERR2221267.contigs.RAST.CDS.2309
   Rhea 28209; KEGG R02099; MetaNetX MNXR97817

24. Thymidylate Synthase, EC 2.1.1.45
   dUMP + 5,10-Methylenetetrahydrofolate => 7,8-Dihydrofolate + dTMP  (cytosol)
   Genes: ERR2221267.contigs.RAST.CDS.3659
   KEGG R02101; MetaNetX MNXR104889

25. DTMP Kinase, EC 2.7.4.12, 2.7.4.13, 2.7.4.9
   ATP + dTMP => ADP + dTDP  (cytosol)
   Rhea 13520; KEGG R02094; MetaNetX MNXR97804

26. Nucleoside-Diphosphate Kinase (ATP:dTDP), EC 2.7.4.6
   ATP + dTDP <=> ADP + dTTP  (cytosol)
   Genes: ERR2221267.contigs.RAST.CDS.3789
   Rhea 27685; KEGG R02093; MetaNetX MNXR101937

27. Deoxyuridine Phosphorylase, EC 2.4.2.1, 2.4.2.2, 2.4.2.3, 2.4.2.4
   Deoxyuridine + hydrogenphosphate <=> 2-Deoxy-D-ribose 1-phosphate + uracil  (cytosol)
   Genes: ERR2221267.contigs.RAST.CDS.1204 or ERR2221267.contigs.RAST.CDS.116
   Rhea 22827; KEGG R02484; MetaNetX MNXR97818

28. Guanylate Kinase (GMP:ATP), EC 2.7.4.8
   ATP + GMP <=> ADP + GDP  (cytosol)
   Genes: ERR2221267.contigs.RAST.CDS.1391
   Rhea 20783; KEGG R00332; MetaNetX MNXR100144

29. IMP Dehydrogenase, EC 1.1.1.205
   Water + IMP + Nicotinamide adenine dinucleotide => proton + Nicotinamide adenine dinucleotide - reduced + Xanthosine 5-phosphate  (cytosol)
   Genes: ERR2221267.contigs.RAST.CDS.3241
   Rhea 11711; KEGG R01130; MetaNetX MNXR100830

30. 5-Nucleotidase (XMP), EC 3.1.3.5
   Water + Xanthosine 5-phosphate => hydrogenphosphate + xanthosine  (cytosol)
   Genes: ERR2221267.contigs.RAST.CDS.3475 or ERR2221267.contigs.RAST.CDS.1853 or ERR2221267.contigs.RAST.CDS.1854
   Rhea 28533; KEGG R02719; MetaNetX MNXR102029

31. Xanthosine hydrolase, EC 3.2.2.8
   Water + xanthosine => D-ribose + Xanthine  (cytosol)
   Genes: ERR2221267.contigs.RAST.CDS.4075
   MetaNetX MNXR70077

32. Inosine hydrolase, EC 3.2.2.8
   Water + Inosine => Hypoxanthine + D-ribose  (cytosol)
   Genes: ERR2221267.contigs.RAST.CDS.4075
   MetaNetX MNXR69281

33. Nucleoside-Diphosphate Kinase (ATP:GDP), EC 2.7.4.6
   ATP + GDP <=> ADP + GTP  (cytosol)
   Genes: ERR2221267.contigs.RAST.CDS.3789
   Rhea 27689; KEGG R00330; MetaNetX MNXR96119

34. Nucleoside-Diphosphate Kinase (ATP:UDP), EC 2.7.4.6
   ATP + UDP <=> ADP + UTP  (cytosol)
   Genes: ERR2221267.contigs.RAST.CDS.3789
   Rhea 25101; KEGG R00156; MetaNetX MNXR101935

35. CTP Synthase (NH3), EC 6.3.4.2
   ATP + Ammonium + UTP => ADP + CTP + 2 proton + hydrogenphosphate  (cytosol)
   Genes: ERR2221267.contigs.RAST.CDS.2045
   Rhea 16600; KEGG R00571; MetaNetX MNXR96944

36. UTPcytidine 5-phosphotransferase, EC 2.7.1.48
   Cytidine + UTP => CMP + proton + UDP  (cytosol)
   Genes: ERR2221267.contigs.RAST.CDS.3267 or ERR2221267.contigs.RAST.CDS.348
   MetaNetX MNXR73672

37. ribonucleoside-triphosphate reductase (UTP), EC 1.17.4.2
   Reduced thioredoxin + UTP => dUTP + Water + Oxidized thioredoxin  (cytosol)
   Genes: ERR2221267.contigs.RAST.CDS.1380
   KEGG R02023; MetaNetX MNXR104079

38. Nucleoside-Diphosphate Kinase (ATP:dUDP), EC 2.7.4.6
   ATP + dUDP <=> ADP + dUTP  (cytosol)
   Genes: ERR2221267.contigs.RAST.CDS.3789
   Rhea 28585; KEGG R02331; MetaNetX MNXR101938

39. 5-Nucleotidase (dAMP), EC 3.1.3.5, 3.1.3.89
   dAMP(2-) + Water => 2-deoxyadenosine + hydrogenphosphate  (cytosol)
   Genes: ERR2221267.contigs.RAST.CDS.1854 or ERR2221267.contigs.RAST.CDS.3475 or ERR2221267.contigs.RAST.CDS.1853
   Rhea 29374; KEGG R02088; MetaNetX MNXR102036

40. 5-Nucleotidase (AMP), EC 3.1.3.5
   AMP + Water => Adenosine + hydrogenphosphate  (cytosol)
   Genes: ERR2221267.contigs.RAST.CDS.3475 or ERR2221267.contigs.RAST.CDS.1853 or ERR2221267.contigs.RAST.CDS.1854
   Rhea 29378; KEGG R00183; MetaNetX MNXR102037

41. 5-Nucleotidase (dGMP), EC 3.1.3.5, 3.1.3.89
   dGMP + Water => Deoxyguanosine + hydrogenphosphate  (cytosol)
   Genes: ERR2221267.contigs.RAST.CDS.3475 or ERR2221267.contigs.RAST.CDS.1853 or ERR2221267.contigs.RAST.CDS.1854
   Rhea 29382; KEGG R01968; MetaNetX MNXR102038

42. 5-Nucleotidase (GMP), EC 3.1.3.5
   GMP + Water => Guanosine + hydrogenphosphate  (cytosol)
   Genes: ERR2221267.contigs.RAST.CDS.3475 or ERR2221267.contigs.RAST.CDS.1853 or ERR2221267.contigs.RAST.CDS.1854
   Rhea 27717; KEGG R01227; MetaNetX MNXR100381

43. Guanosine ribohydrolase, EC 3.2.2.1
   Guanosine + Water => Guanine + D-ribose  (cytosol)
   Genes: ERR2221267.contigs.RAST.CDS.4075
   MetaNetX MNXR69180

44. guanosine-3,5-bis(diphosphate) 3-diphosphatase, EC 3.1.7.2
   Water + Guanosine 3,5-bis(diphosphate) => GDP + Diphosphate  (cytosol)
   Genes: ERR2221267.contigs.RAST.CDS.3705
   MetaNetX MNXR69771

45. ribonucleoside-triphosphate reductase (ATP), EC 1.17.4.2
   ATP + Reduced thioredoxin => dATP + Water + Oxidized thioredoxin  (cytosol)
   Genes: ERR2221267.contigs.RAST.CDS.1380
   KEGG R02014; MetaNetX MNXR104070

46. guanylate kinase (GMPdATP), EC 2.7.4.8
   dATP + GMP <=> dADP + GDP  (cytosol)
   Genes: ERR2221267.contigs.RAST.CDS.1391
   MetaNetX MNXR69139

47. Nucleoside-Diphosphate Kinase (ATP:dADP), EC 2.7.4.6
   ATP + dADP <=> ADP + dATP  (cytosol)
   Genes: ERR2221267.contigs.RAST.CDS.3789
   Rhea 27677; KEGG R01137; MetaNetX MNXR101940

48. ATP:AMP Phosphotransferase Ec:2.7.4.11
   ATP + dAMP(2-) <=> ADP + dADP  (cytosol)
   Genes: ERR2221267.contigs.RAST.CDS.1351
   MetaNetX MNXR68634

49. ribonucleoside-triphosphate reductase (GTP), EC 1.17.4.2
   GTP + Reduced thioredoxin => dGTP + Water + Oxidized thioredoxin  (cytosol)
   Genes: ERR2221267.contigs.RAST.CDS.1380
   KEGG R02020; MetaNetX MNXR104073

50. Sulfate Adenylyltransferase, EC 2.7.7.4
   ATP + proton + sulfate => 5-adenylyl sulfate(2-) + Diphosphate  (cytosol)
   Genes: ERR2221267.contigs.RAST.CDS.1281 or ERR2221267.contigs.RAST.CDS.1282
   KEGG R00529; MetaNetX MNXR104240

51. Adenylyl-Sulfate Kinase, EC 2.7.1.25
   5-adenylyl sulfate(2-) + ATP => ADP + proton + Phosphoadenosine phosphosulfate  (cytosol)
   Genes: ERR2221267.contigs.RAST.CDS.1280
   Rhea 24155; KEGG R00509; MetaNetX MNXR95159

52. Thymidine Kinase (ATP:Thymidine), EC 2.7.1.145, 2.7.1.21
   ATP + Thymidine => ADP + dTMP + proton  (cytosol)
   Genes: ERR2221267.contigs.RAST.CDS.2309
   KEGG R01567; MetaNetX MNXR104885

53. uridylate kinase (UMP), EC 2.7.4.22
   ATP + UMP => ADP + UDP  (cytosol)

54. ITPcytidine 5-phosphotransferase, EC 2.7.4.14
   Cytidine + ITP(3-) => CMP + proton + IDP(3-)  (cytosol)
   Genes: ERR2221267.contigs.RAST.CDS.3039 or ERR2221267.contigs.RAST.CDS.3671
   MetaNetX MNXR73711

55. Nucleoside-Diphosphate Kinase (ATP:IDP), EC 2.7.4.6
   ATP + IDP(3-) <=> ADP + ITP(3-)  (cytosol)
   Genes: ERR2221267.contigs.RAST.CDS.3789
   Rhea 30350; KEGG R00722; MetaNetX MNXR101941

Genes: ERR2221267.contigs.RAST.CDS.3475, ERR2221267.contigs.RAST.CDS.1351, ERR2221267.contigs.RAST.CDS.1071, ERR2221267.contigs.RAST.CDS.1280, ERR2221267.contigs.RAST.CDS.1743, ERR2221267.contigs.RAST.CDS.2004, ERR2221267.contigs.RAST.CDS.1278, ERR2221267.contigs.RAST.CDS.2045, ERR2221267.contigs.RAST.CDS.3267, ERR2221267.contigs.RAST.CDS.348, ERR2221267.contigs.RAST.CDS.3039, ERR2221267.contigs.RAST.CDS.3671, ERR2221267.contigs.RAST.CDS.1391, ERR2221267.contigs.RAST.CDS.2309, ERR2221267.contigs.RAST.CDS.1204, ERR2221267.contigs.RAST.CDS.116, ERR2221267.contigs.RAST.CDS.4075, ERR2221267.contigs.RAST.CDS.3241, ERR2221267.contigs.RAST.CDS.3789, ERR2221267.contigs.RAST.CDS.1853, ERR2221267.contigs.RAST.CDS.1854, ERR2221267.contigs.RAST.CDS.2376, ERR2221267.contigs.RAST.CDS.3705, ERR2221267.contigs.RAST.CDS.1380, ERR2221267.contigs.RAST.CDS.1281, ERR2221267.contigs.RAST.CDS.1282, ERR2221267.contigs.RAST.CDS.3659

Subsystem: Nucleotide interconversion